AGORA 1.03 Eubacterium ramulus ATCC 29099: Starch and sucrose metabolism
Organism: Eubacterium ramulus ATCC 29099
19 reactions and 11 genes.

- cellobiose + H2O → 2 D-glucose in the cytosol. 1,4-beta-D-Glucan glucohydrolase (EC 3.2.1.21, 3.2.1.74), encoded by g.208433.CDS.1172.
- H2O + alpha-Methyl-D-glucoside ⇌ D-glucose + methanol in the cytosol. beta-glucosidase (methyl-alpha-D-glucoside), encoded by g.208433.CDS.1172.
- H2O + beta-Methylglucoside ⇌ D-glucose + methanol in the cytosol. beta-glucosidase, encoded by g.208433.CDS.1172.
- cellobiose + H2O ⇌ 2 beta D-glucose in the cytosol. 1,4-beta-D-Glucan glucohydrolase, reversible, encoded by g.208433.CDS.1172.
- Dextrin + 5 H2O → 6 D-glucose in the cytosol. Maltodextrin glucosidase (dextrin), encoded by g.208433.CDS.790 or g.208433.CDS.712.
- H2O + Isomaltose, Brachiose → 2 D-glucose in the cytosol. Isomaltose 6-alpha-D-glucanohydrolase, encoded by g.208433.CDS.790 or g.208433.CDS.712.
- Maltose + maltotriose → D-glucose + Maltotetraose in the cytosol. Amylomaltase (maltotriose) (EC 2.4.1.25), encoded by g.208433.CDS.2564 or g.208433.CDS.1131.
- Maltose + Maltotetraose → D-glucose + maltopentaose in the cytosol. Amylomaltase (maltotetraose) (EC 2.4.1.25), encoded by g.208433.CDS.2564 or g.208433.CDS.1131.
- Maltose + maltopentaose → D-glucose + Maltohexaose in the cytosol. Amylomaltase (maltopentaose) (EC 2.4.1.25), encoded by g.208433.CDS.2564 or g.208433.CDS.1131.
- Maltose + Maltohexaose → D-glucose + maltoheptaose in the cytosol. Amylomaltase (maltohexaose) (EC 2.4.1.25), encoded by g.208433.CDS.2564 or g.208433.CDS.1131.
- H2O + maltoheptaose → D-glucose + Maltohexaose in the cytosol. Maltodextrin glucosidase (maltoheptaose) (EC 3.2.1.20), encoded by g.208433.CDS.790 or g.208433.CDS.712.
- H2O + Maltohexaose → D-glucose + maltopentaose in the cytosol. Maltodextrin glucosidase (maltohexaose) (EC 3.2.1.20), encoded by g.208433.CDS.790 or g.208433.CDS.712.
- H2O + maltopentaose → D-glucose + Maltotetraose in the cytosol. Maltodextrin glucosidase (maltopentaose) (EC 3.2.1.20, 3.2.1.74), encoded by g.208433.CDS.790 or g.208433.CDS.712.
- H2O + Maltotetraose → D-glucose + maltotriose in the cytosol. Maltodextrin glucosidase (maltotetraose), encoded by g.208433.CDS.790 or g.208433.CDS.712.
- H2O + maltotriose → D-glucose + Maltose in the cytosol. Maltodextrin Glucosidase (Maltotriose) (EC 3.2.1.20), encoded by g.208433.CDS.790 or g.208433.CDS.712.
- H2O + Maltose → 2 D-glucose in the cytosol. Alpha-Glucosidase (EC 3.2.1.20), encoded by g.208433.CDS.790 or g.208433.CDS.712.
- Acetyl-CoA + Maltose ⇌ Acetyl-maltose + CoA in the cytosol. maltose O-acetyltransferase (EC 2.3.1.79), encoded by g.208433.CDS.883 or g.208433.CDS.1774.
- Glycogen + H+ + phosphate ⇌ D-Glucose 1-phosphate + glycogen(n-1) in the cytosol. Glycogen phosphorylase, encoded by g.208433.CDS.2781 or g.208433.CDS.185.
- ADP alpha-D-glucoside(2-) + glycogen(n-1) ⇌ ADP + Glycogen in the cytosol. Glycogen synthase ADPGlc, encoded by g.208433.CDS.1589 or g.208433.CDS.818.